GCA_000010425.1 (dienerlab/2026_strain_course): methylerythritol phosphate pathway II
Organism: an organism or community that the file does not name
14 reactions and 6 genes.

- CTP + 2-C-methyl-D-erythritol4-phosphate <=> PPi + 4--cytidine5-diphospho-2-C-methyl-D-erythritol in the cytosol. CTP: 2-C-Methyl-D-erythritol 4-phosphate cytidylyltransferase (EC 2.7.7.60), encoded by AP009256_1_278.
- ATP + 4--cytidine5-diphospho-2-C-methyl-D-erythritol => H+ + ADP + 2-phospho-4--cytidine5-diphospho-2-C-methyl-D-erythritol in the cytosol. ATP:4-(Cytidine 5'-diphospho)-2-C-methyl-D-erythritol 2-phosphotransferase (EC 2.7.1.148), encoded by AP009256_1_1670.
- 2-phospho-4--cytidine5-diphospho-2-C-methyl-D-erythritol => CMP + 2-C-methyl-D-erythritol2-4-cyclodiphosphate in the cytosol. 2-Phospho-4-(cytidine 5'-diphospho)-2-C-methyl-D-erythritol CMP-lyase (cyclizing) (EC 4.6.1.12), no gene assigned.
- 2-C-methyl-D-erythritol2-4-cyclodiphosphate + Protein dithiol => H2O + 1-Hydroxy-2-methyl-2-butenyl 4-diphosphate + Protein disulfide in the cytosol. (E)-4-hydroxy-3-methylbut-2-en-1-yl-diphosphate:protein-disulfide (EC 1.17.7.1), encoded by AP009256_1_1200.
- H+ + NADPH + 1-Hydroxy-2-methyl-2-butenyl 4-diphosphate => H2O + NADP + Isopentenyldiphosphate in the cytosol. isopentenyl-diphosphate:NAD(P)+ oxidoreductase (EC 1.17.7.4), encoded by AP009256_1_1123.
- Isopentenyldiphosphate <=> DMAPP in the cytosol. Isopentenyl-diphosphate delta3-delta2-isomerase (EC 5.3.3.2), no gene assigned.
- H2O + NAD + DMAPP => H+ + NADH + 1-Hydroxy-2-methyl-2-butenyl 4-diphosphate in the cytosol. 1-hydroxy-2-methyl-2-(E)-butenyl 4-diphosphate reductase (dmpp) (EC 1.17.7.4), encoded by AP009256_1_1123.
- H+ + NADPH + 1-Hydroxy-2-methyl-2-butenyl 4-diphosphate => H2O + NADP + DMAPP in the cytosol. dimethyallyl diphosphate:NADP+ oxidoreductase (EC 1.17.7.4), encoded by AP009256_1_1123.
- H+ + NADH + 1-Hydroxy-2-methyl-2-butenyl 4-diphosphate => H2O + NAD + Isopentenyldiphosphate in the cytosol. isopentenyl-diphosphate:NAD+ oxidoreductase (EC 1.17.7.4), encoded by AP009256_1_1123.
- 2 H+ + 2-C-methyl-D-erythritol2-4-cyclodiphosphate + 2 Reducedferredoxin => H2O + 1-Hydroxy-2-methyl-2-butenyl 4-diphosphate + 2 Oxidizedferredoxin in the cytosol. (E)-4-hydroxy-3-methylbut-2-enyl-diphosphate synthase (EC 1.17.7.3), encoded by AP009256_1_1200.
- H+ + Pyruvate + Glyceraldehyde3-phosphate => CO2 + 1-deoxy-D-xylulose5-phosphate in the cytosol. 1-Deoxy-D-xylulose-5-phosphate pyruvate-lyase (carboxylating) (EC 2.2.1.7), encoded by AP009256_1_532.
- NADP + 2-C-methyl-D-erythritol4-phosphate <=> H+ + NADPH + 1-deoxy-D-xylulose5-phosphate in the cytosol. 1-Deoxy-D-xylulose-5-phosphate isomeroreductase (EC 1.1.1.267), encoded by AP009256_1_1201.
- Acetyl-CoA + dTDP-4-amino-4,6-dideoxy-D-galactose => H+ + CoA + dTDP-4-acetamido-4,6-dideoxy-D-galactose in the cytosol. dTDP-4-amino-4,6-dideoxy-D-glucose acetyltransferase (EC 4.6.1.12), no gene assigned.
- Isopentenyl phosphate <=> DMAP in the cytosol. Isopentenyl phosphate isomerase (EC 5.3.3.2), no gene assigned.

Genes: AP009256_1_278, AP009256_1_1670, AP009256_1_532, AP009256_1_1201, AP009256_1_1123, AP009256_1_1200